Pyrimidine catabolism in Homo sapiens
Subsystem of reconC (resendislab/Modeling_Heterogeneity_Cancer_Metabolism_MICOM), a genome-scale metabolic model of Homo sapiens. It holds 5 reactions and 1 gene.

1. dihydrouracil dehydrogenase (NADP) (DURAD), EC 1.3.1.2
   NADP(3-) + 5,6-dihydrouracil <=> H+ + NADPH(4-) + uracil  (cytoplasm)
   Genes: DPYD
   Evidence: PMID 1512248, 8221682
   Note: _01-26-05 IT based on Lu et al., JBC,1992,24,17102-17109

2. dihydrothymin dehydrogenase (NADP) (DURAD2), EC 1.3.1.2
   NADP(3-) + 5,6-dihydrothymine <=> H+ + NADPH(4-) + thymine  (cytoplasm)
   Genes: DPYD
   Evidence: PMID 1512248, 8221682
   Note: _01-26-05 IT based on Lu et al., JBC,1992,24,17102-17109

3. 5,6-Dihydrothymine:NAD+ oxidoreductase Pyrimidine metabolism EC:1.3.1.1 (r0330)
   H+ + NADH(2-) + thymine => NAD(1-) + 5,6-dihydrothymine  (cytoplasm)
   Evidence: PMID 1260500, 8615641

4. 5,6-Dihydrouracil:NAD+ oxidoreductase Pyrimidine metabolism EC:1.3.1.1 (r0236)
   NAD(1-) + 5,6-dihydrouracil => H+ + NADH(2-) + uracil  (cytoplasm)
   Evidence: PMID 1260500

5. 5,6-Dihydrothymine:NAD+ oxidoreductase Pyrimidine metabolism EC:1.3.1.1 (r0331)
   H+ + NADH(2-) + thymine => NAD(1-) + 5,6-dihydrothymine  (mitochondrion)
   Evidence: PMID 1260500, 8615641